Pathway: Biosynthesis of nucleotide sugars - Terrabacter sp. C0L_2
KEGG pathway ted01250
Organism: Terrabacter sp. C0L_2 (Prokaryotes > Bacteria > Actinomycetota > Terrabacter)
Projected from a reference pathway through KEGG orthologs, so not all of it need apply to this organism.
Class: Pathway map

[UDP-MurNAc biosynthesis, Fru-6P => UDP-MurNAc (module M00995, complete in this genome)]
1. D-Fructose 6-phosphate => D-Glucosamine 6-phosphate. L-Glutamine + D-Fructose 6-phosphate <=> L-Glutamate + D-Glucosamine 6-phosphate (R00768, EC 2.6.1.16). Catalysed by glutamine---fructose-6-phosphate transaminase (isomerizing): glmS (U5C87_10300).
2. D-Glucosamine 6-phosphate => alpha-D-Glucosamine 1-phosphate. alpha-D-Glucosamine 1-phosphate <=> D-Glucosamine 6-phosphate (R02060, EC 5.4.2.10). Catalysed by phosphoglucosamine mutase: glmM (U5C87_21105).
3. alpha-D-Glucosamine 1-phosphate => N-Acetyl-alpha-D-glucosamine 1-phosphate. Acetyl-CoA + alpha-D-Glucosamine 1-phosphate <=> CoA + N-Acetyl-alpha-D-glucosamine 1-phosphate (R05332, EC 2.3.1.157). Catalysed by bifunctional UDP-N-acetylglucosamine pyrophosphorylase / glucosamine-1-phosphate N-acetyltransferase: glmU (U5C87_09935).
4. N-Acetyl-alpha-D-glucosamine 1-phosphate => UDP-N-acetyl-alpha-D-glucosamine. UTP + N-Acetyl-alpha-D-glucosamine 1-phosphate <=> Diphosphate + UDP-N-acetyl-alpha-D-glucosamine (R00416, EC 2.7.7.23). Catalysed by bifunctional UDP-N-acetylglucosamine pyrophosphorylase / glucosamine-1-phosphate N-acetyltransferase: glmU.
5. UDP-N-acetyl-alpha-D-glucosamine => UDP-N-acetyl-3-(1-carboxyvinyl)-D-glucosamine. Phosphoenolpyruvate + UDP-N-acetyl-alpha-D-glucosamine <=> UDP-N-acetyl-3-(1-carboxyvinyl)-D-glucosamine + Orthophosphate (R00660, EC 2.5.1.7). Catalysed by UDP-N-acetylglucosamine 1-carboxyvinyltransferase: U5C87_15465, murA (U5C87_19880).
6. UDP-N-acetyl-3-(1-carboxyvinyl)-D-glucosamine => UDP-N-acetylmuramate. UDP-N-acetylmuramate + NAD+ <=> UDP-N-acetyl-3-(1-carboxyvinyl)-D-glucosamine + NADH + H+ (R03191, EC 1.3.1.98). Catalysed by UDP-N-acetylmuramate dehydrogenase: U5C87_21600. Alternatively: UDP-N-acetylmuramate + NADP+ <=> UDP-N-acetyl-3-(1-carboxyvinyl)-D-glucosamine + NADPH + H+ (R03192, EC 1.3.1.98). Catalysed by UDP-N-acetylmuramate dehydrogenase: U5C87_21600.

[UDP-Glc biosynthesis, Glc => UDP-Glc (module M00549, complete in this genome)]
1. alpha-D-Glucose => alpha-D-Glucose 6-phosphate. ATP + alpha-D-Glucose <=> ADP + alpha-D-Glucose 6-phosphate (R01786, EC 2.7.1.2). Catalysed by glucokinase: U5C87_04225, U5C87_04960, U5C87_16555. Alternatively: Polyphosphate + alpha-D-Glucose <=> Polyphosphate + alpha-D-Glucose 6-phosphate (R02189, EC 2.7.1.63). Catalysed by polyphosphate glucokinase: U5C87_16880.
2. alpha-D-Glucose 6-phosphate => D-Glucose 1-phosphate. D-Glucose 1-phosphate <=> alpha-D-Glucose 6-phosphate (R00959, EC 5.4.2.2). Catalysed by phosphoglucomutase: pgm (U5C87_19755).
3. D-Glucose 1-phosphate => UDP-glucose. UTP + D-Glucose 1-phosphate <=> Diphosphate + UDP-glucose (R00289, EC 2.7.7.9). Catalysed by UTP--glucose-1-phosphate uridylyltransferase: glp (U5C87_09720).

[UDP-L-FucNAc biosynthesis, UDP-GlcNAc => UDP-L-FucNAc (module M00923, complete in this genome)]
1. UDP-N-acetyl-alpha-D-glucosamine => UDP-2-acetamido-2,6-dideoxy-beta-L-arabino-hexos-4-ulose. UDP-N-acetyl-alpha-D-glucosamine <=> UDP-2-acetamido-2,6-dideoxy-beta-L-arabino-hexos-4-ulose + H2O (R09697, EC 4.2.1.115). Catalysed by UDP-N-acetylglucosamine 4,6-dehydratase: U5C87_10845.
2. UDP-2-acetamido-2,6-dideoxy-beta-L-arabino-hexos-4-ulose <=> UDP-2-acetamido-2,6-dideoxy-beta-L-lyxo-4-hexulose (R12553, EC 1.1.1.367). Catalysed by UDP-2-acetamido-2,6-beta-L-arabino-hexul-4-ose reductase: U5C87_10850.
3. UDP-2-acetamido-2,6-dideoxy-beta-L-lyxo-4-hexulose => UDP-2-acetamido-2,6-dideoxy-beta-L-talose. UDP-2-acetamido-2,6-dideoxy-beta-L-lyxo-4-hexulose + NADPH + H+ <=> UDP-2-acetamido-2,6-dideoxy-beta-L-talose + NADP+ (R12552, EC 1.1.1.367). Catalysed by UDP-2-acetamido-2,6-beta-L-arabino-hexul-4-ose reductase: U5C87_10850.
4. UDP-2-acetamido-2,6-dideoxy-beta-L-talose <=> UDP-N-acetyl-beta-L-fucosamine (R10676, EC 5.1.3.28). Catalysed by UDP-N-acetyl-L-fucosamine synthase: wecB (U5C87_10855).

[GDP-Man biosynthesis, Fru-6P => GDP-Man (module M01000, complete in this genome)]
1. D-Fructose 6-phosphate <=> D-Mannose 6-phosphate. D-Mannose 6-phosphate <=> D-Fructose 6-phosphate (R00772, EC 5.3.1.8). Catalysed by mannose-6-phosphate isomerase: U5C87_02670; mannose-1-phosphate guanylyltransferase / mannose-6-phosphate isomerase: U5C87_00295.
2. D-Mannose 6-phosphate <=> D-Mannose 1-phosphate (R01818, EC 5.4.2.8). Catalysed by phosphomannomutase: U5C87_11240, U5C87_20285.
3. D-Mannose 1-phosphate => GDP-mannose. GTP + D-Mannose 1-phosphate <=> Diphosphate + GDP-mannose (R00885, EC 2.7.7.13). Catalysed by mannose-1-phosphate guanylyltransferase: U5C87_11100; mannose-1-phosphate guanylyltransferase / mannose-6-phosphate isomerase: U5C87_00295.

[UDP-Gal biosynthesis, Gal => UDP-Gal (module M00554, complete in this genome)]
1. alpha-D-Galactose => alpha-D-Galactose 1-phosphate. ATP + alpha-D-Galactose <=> ADP + alpha-D-Galactose 1-phosphate (R01092, EC 2.7.1.6). Catalysed by galactokinase: galK (U5C87_02025).
2. alpha-D-Galactose 1-phosphate => UDP-alpha-D-galactose. UDP-glucose + alpha-D-Galactose 1-phosphate <=> D-Glucose 1-phosphate + UDP-alpha-D-galactose (R00955, EC 2.7.7.12). Catalysed by UDPglucose--hexose-1-phosphate uridylyltransferase: galT (U5C87_02020).

[dTDP-L-Rha biosynthesis, Glc-1P => dTDP-L-Rha (module M00793, partly present)]
1. D-Glucose 1-phosphate => dTDP-glucose. dTTP + D-Glucose 1-phosphate <=> Diphosphate + dTDP-glucose (R02328, EC 2.7.7.24). Catalysed by glucose-1-phosphate thymidylyltransferase: rfbA (U5C87_10900).
2. dTDP-glucose => dTDP-4-oxo-6-deoxy-D-glucose. dTDP-glucose <=> dTDP-4-oxo-6-deoxy-D-glucose + H2O (R06513, EC 4.2.1.46). Catalysed by dTDP-glucose 4,6-dehydratase: rfbB (U5C87_10875).
3. dTDP-4-oxo-6-deoxy-D-glucose => dTDP-4-dehydro-beta-L-rhamnose. Reaction R06514. No gene is listed for this step.
4. dTDP-4-dehydro-beta-L-rhamnose => dTDP-L-rhamnose. dTDP-L-rhamnose + NADP+ <=> dTDP-4-dehydro-beta-L-rhamnose + NADPH + H+ (R02777, EC 1.1.1.133). Catalysed by dTDP-4-dehydrorhamnose reductase: rfbD (U5C87_10870).

[Further reactions]
  dTDP-3-methyl-4-oxo-2,6-dideoxy-D-glucose <=> dTDP-3-methyl-4-oxo-2,6-dideoxy-L-allose (R08934, EC 5.1.3.-). Catalysed by 5-epimerase: rfbC (U5C87_10905).
  dTDP-4-oxo-2,6-dideoxy-D-allose <=> dTDP-4-oxo-2,6-dideoxy-L-mannose (R06433, EC 5.1.3.-). Catalysed by 5-epimerase: rfbC.
  dTDP-3-N,N-dimethylamino-2,3,6-trideoxy-4-keto-D-glucose <=> dTDP-3-N,N-dimethylamino-4-oxo-2,3,6-trideoxy-L-allose (R11046, EC 5.1.3.-). Catalysed by 5-epimerase: rfbC.
  UDP-glucose => UDP-glucuronate. UDP-glucose + H2O + 2 NAD+ <=> UDP-glucuronate + 2 NADH + 2 H+ (R00286, EC 1.1.1.22). Catalysed by UDPglucose 6-dehydrogenase: U5C87_10880.
  UDP-glucose <=> UDP-alpha-D-galactose (R00291, EC 5.1.3.2). Catalysed by UDP-glucose 4-epimerase: galE (U5C87_06915), U5C87_09055.
  dTDP-3-amino-2,3,6-trideoxy-C-methyl-D-erythro-hexopyranos-4-ulose <=> dTDP-L-4-oxovancosamine (R06628, EC 5.1.3.-). Catalysed by 5-epimerase: rfbC.
  dTDP-3-amino-2,3,6-trideoxy-4-keto-D-glucose <=> dTDP-3-amino-4-oxo-2,3,6-trideoxy-L-allose (R11138). Catalysed by 5-epimerase: rfbC.
  D-Glucose 1-phosphate => ADP-glucose. ATP + D-Glucose 1-phosphate <=> Diphosphate + ADP-glucose (R00948, EC 2.7.7.27). Catalysed by glucose-1-phosphate adenylyltransferase: glgC (U5C87_14340).
  dTDP-6-deoxy-beta-L-talose <=> dTDP-L-rhamnose (R10279, EC 5.1.3.25). Catalysed by dTDP-L-rhamnose 4-epimerase: U5C87_17045.
  alpha-D-Glucose 6-phosphate <=> D-Fructose 6-phosphate (R13199, EC 5.3.1.9). Catalysed by glucose-6-phosphate isomerase: U5C87_13990.
  D-Fructose => D-Fructose 6-phosphate. ATP + D-Fructose <=> ADP + D-Fructose 6-phosphate (R00760, EC 2.7.1.4). Catalysed by fructokinase: U5C87_21065.

[Modules complete in this genome]
  UDP-Glc biosynthesis, Glc => UDP-Glc (M00549)
  UDP-Gal biosynthesis, Gal => UDP-Gal (M00554)
  UDP-L-FucNAc biosynthesis, UDP-GlcNAc => UDP-L-FucNAc (M00923)
  UDP-GlcNAc biosynthesis, prokaryotes, Fru-6P => UDP-GlcNAc (M00909)
  UDP-MurNAc biosynthesis, Fru-6P => UDP-MurNAc (M00995)
  GDP-Man biosynthesis, Fru-6P => GDP-Man (M01000)
